Pathway: Metabolic pathways - Takifugu rubripes (torafugu) (part 3 of 13)
KEGG pathway tru01100
Organism: Takifugu rubripes (torafugu) (Eukaryotes > Animals > Fishes > other Teleostei)
The steps and any description are KEGG's general ones. This genome's genes are matched to them by orthology.

Glucuronate pathway (uronate pathway) (module M00014, complete in this genome):
1. UDP-glucose <=> UDP-glucuronate. UDP-glucose + H2O + 2 NAD+ <=> UDP-glucuronate + 2 NADH + 2 H+ (R00286, EC 1.1.1.22). Catalysed by UDPglucose 6-dehydrogenase: ugdh (101064345).
2. UDP-glucuronate <=> beta-D-Glucuronoside. UDP-glucuronate + ROH <=> UDP + beta-D-Glucuronoside (R01383, EC 2.4.1.17). Catalysed by glucuronosyltransferase: 101063771, 101068092, 101071697, ugt5d1 (101076061), 101076537, ugt5g1 (101076616), 101078215, 101078725, 101078758, ugt1a1 (101079875), 101079977, 105418373, 115250820, 115252147, 115252165, 115252173.
3. beta-D-Glucuronoside <=> D-Glucuronate. H2O + beta-D-Glucuronoside <=> D-Glucuronate + Alcohol (R01478, EC 3.2.1.31). Catalysed by beta-glucuronidase: 101077346, gusb (115252684); klotho: 101077596, 115252606.
4. D-Glucuronate <=> L-Gulonate. L-Gulonate + NADP+ <=> D-Glucuronate + NADPH + H+ (R01481, EC 1.1.1.2). Catalysed by alcohol dehydrogenase (NADP+): akr1a1a (101075563), akr1a1b (101077149).
5. L-Gulonate <=> 3-Dehydro-L-gulonate. L-Gulonate + NAD+ <=> 3-Dehydro-L-gulonate + NADH + H+ (R02640, EC 1.1.1.45). Catalysed by L-gulonate 3-dehydrogenase: cryl1 (101068058).
6. 3-Dehydro-L-gulonate <=> L-Xylulose. Reaction R01905. No gene is listed for this step.
7. L-Xylulose <=> Xylitol. Xylitol + NADP+ <=> L-Xylulose + NADPH + H+ (R01904, EC 1.1.1.10). Catalysed by L-xylulose reductase: dcxr (101064368).
8. Xylitol <=> D-Xylulose. Xylitol + NAD+ <=> D-Xylulose + NADH + H+ (R01896, EC 1.1.1.14). Catalysed by L-iditol 2-dehydrogenase: sord (101065362).
9. D-Xylulose <=> D-Xylulose 5-phosphate. ATP + D-Xylulose <=> ADP + D-Xylulose 5-phosphate (R01639, EC 2.7.1.17). Catalysed by xylulokinase: xylb (101074411).

Heparan sulfate degradation (module M00078, complete in this genome):
1. Heparan sulfate <=> (GlcA)2 (GlcN)1 (GlcNAc)1 (LIdoA)1 (S)4. Heparan sulfate + H2O <=> Heparan sulfate + G13034 (R07811, EC 3.2.1.166, 3.2.1.-). Catalysed by heparanase: hpse (101076415); heparanase 2: hpse2 (101080039).
2. (GlcA)2 (GlcN)1 (GlcNAc)1 (LIdoA)1 (S)4 <=> (GlcA)2 (GlcN)1 (GlcNAc)1 (LIdoA)1 (S)3. G13034 + H2O <=> G13035 + Sulfate (R07812, EC 3.1.6.13). Catalysed by iduronate 2-sulfatase: ids (101066362), 115252486.
3. (GlcA)2 (GlcN)1 (GlcNAc)1 (LIdoA)1 (S)3 <=> (GlcA)2 (GlcN)1 (GlcNAc)1 (S)3. G13035 + H2O <=> G13036 + L-Iduronic acid (R07813, EC 3.2.1.76). Catalysed by L-iduronidase: idua (101070380).
4. (GlcA)2 (GlcN)1 (GlcNAc)1 (S)3 <=> (GlcA)2 (GlcN)1 (GlcNAc)1 (S)2. G13036 + H2O <=> G13037 + Sulfate (R07814, EC 3.10.1.1). Catalysed by N-sulfoglucosamine sulfohydrolase: sgsh (101072409).
5. (GlcA)2 (GlcN)1 (GlcNAc)1 (S)2 <=> (GlcA)2 (GlcNAc)2 (S)2. Acetyl-CoA + G13037 <=> CoA + G13038 (R07815, EC 2.3.1.78). Catalysed by heparan-alpha-glucosaminide N-acetyltransferase: 101077979, 101078824, 105418605.
6. (GlcA)2 (GlcNAc)2 (S)2 <=> (GlcA)2 (GlcNAc)1 (S)2. G13038 + H2O <=> G13039 + N-Acetyl-D-glucosamine (R07816, EC 3.2.1.50). Catalysed by alpha-N-acetylglucosaminidase: naglu (101068435).
7. (GlcA)2 (GlcNAc)1 (S)2 <=> (GlcA)2 (GlcNAc)1 (S)1. Reaction R07817. No gene is listed for this step.
8. (GlcA)2 (GlcNAc)1 (S)1 <=> (GlcA)1 (GlcNAc)1 (S)1. G13040 + H2O <=> G09660 + D-Glucuronate (R07818, EC 3.2.1.31). Catalysed by beta-glucuronidase: 101077346, gusb.
9. (GlcA)1 (GlcNAc)1 (S)1 <=> (GlcA)1 (GlcNAc)1. G09660 + H2O <=> G02632 + Sulfate (R07819, EC 3.1.6.14). Catalysed by N-acetylglucosamine-6-sulfatase: gnsb (101067840), gnsa (101070232).

beta-Oxidation, peroxisome, VLCFA (module M00861, complete in this genome):
1. (6Z,9Z,12Z,15Z,18Z,21Z)-Tetracosahexaenoyl-CoA => (2E,6Z,9Z,12Z,15Z,18Z,21Z)-Tetracosaheptaenoyl-CoA. (6Z,9Z,12Z,15Z,18Z,21Z)-Tetracosahexaenoyl-CoA + Oxygen <=> (2E,6Z,9Z,12Z,15Z,18Z,21Z)-Tetracosaheptaenoyl-CoA + Hydrogen peroxide (R07934, EC 1.3.3.6). Catalysed by acyl-CoA oxidase: acox1, acox3.
2. (2E,6Z,9Z,12Z,15Z,18Z,21Z)-Tetracosaheptaenoyl-CoA => (3R,6Z,9Z,12Z,15Z,18Z,21Z)-3-Hydroxytetracosahexaenoyl-CoA. (3R,6Z,9Z,12Z,15Z,18Z,21Z)-3-Hydroxytetracosahexaenoyl-CoA <=> (2E,6Z,9Z,12Z,15Z,18Z,21Z)-Tetracosaheptaenoyl-CoA + H2O (R07935, EC 4.2.1.119). Catalysed by (3R)-3-hydroxyacyl-CoA dehydrogenase / 3a,7a,12a-trihydroxy-5b-cholest-24-enoyl-CoA hydratase / enoyl-CoA hydratase 2: hsd17b4 (101062498).
3. (3R,6Z,9Z,12Z,15Z,18Z,21Z)-3-Hydroxytetracosahexaenoyl-CoA => (6Z,9Z,12Z,15Z,18Z,21Z)-3-Oxotetracosahexaenoyl-CoA. (3R,6Z,9Z,12Z,15Z,18Z,21Z)-3-Hydroxytetracosahexaenoyl-CoA + NAD+ <=> (6Z,9Z,12Z,15Z,18Z,21Z)-3-Oxotetracosahexaenoyl-CoA + NADH + H+ (R07936, EC 1.1.1.-). Catalysed by (3R)-3-hydroxyacyl-CoA dehydrogenase / 3a,7a,12a-trihydroxy-5b-cholest-24-enoyl-CoA hydratase / enoyl-CoA hydratase 2: hsd17b4.
4. (6Z,9Z,12Z,15Z,18Z,21Z)-3-Oxotetracosahexaenoyl-CoA => (4Z,7Z,10Z,13Z,16Z,19Z)-Docosahexaenoyl-CoA. (4Z,7Z,10Z,13Z,16Z,19Z)-Docosahexaenoyl-CoA + Acetyl-CoA <=> CoA + (6Z,9Z,12Z,15Z,18Z,21Z)-3-Oxotetracosahexaenoyl-CoA (R07937, EC 2.3.1.16, 2.3.1.176). Catalysed by acetyl-CoA acyltransferase 1: acaa1; sterol carrier protein 2: scp2a (101069006).
5. New starting compound: (6Z,9Z,12Z,15Z,18Z)-Tetracosapentaenoyl-CoA => (2E,6Z,9Z,12Z,15Z,18Z)-Tetracosahexaenoyl-CoA. (6Z,9Z,12Z,15Z,18Z)-Tetracosapentaenoyl-CoA + Oxygen <=> (2E,6Z,9Z,12Z,15Z,18Z)-Tetracosahexaenoyl-CoA + Hydrogen peroxide (R07950, EC 1.3.3.6). Catalysed by acyl-CoA oxidase: acox1, acox3.
6. (2E,6Z,9Z,12Z,15Z,18Z)-Tetracosahexaenoyl-CoA => (3R,6Z,9Z,12Z,15Z,18Z)-3-Hydroxytetracosapentaenoyl-CoA. (3R,6Z,9Z,12Z,15Z,18Z)-3-Hydroxytetracosapentaenoyl-CoA <=> (2E,6Z,9Z,12Z,15Z,18Z)-Tetracosahexaenoyl-CoA + H2O (R07951, EC 4.2.1.119). Catalysed by (3R)-3-hydroxyacyl-CoA dehydrogenase / 3a,7a,12a-trihydroxy-5b-cholest-24-enoyl-CoA hydratase / enoyl-CoA hydratase 2: hsd17b4.
7. (3R,6Z,9Z,12Z,15Z,18Z)-3-Hydroxytetracosapentaenoyl-CoA => (6Z,9Z,12Z,15Z,18Z)-3-Oxotetracosapentaenoyl-CoA. (3R,6Z,9Z,12Z,15Z,18Z)-3-Hydroxytetracosapentaenoyl-CoA + NAD+ <=> (6Z,9Z,12Z,15Z,18Z)-3-Oxotetracosapentaenoyl-CoA + NADH + H+ (R07952, EC 1.1.1.-). Catalysed by (3R)-3-hydroxyacyl-CoA dehydrogenase / 3a,7a,12a-trihydroxy-5b-cholest-24-enoyl-CoA hydratase / enoyl-CoA hydratase 2: hsd17b4.
8. (6Z,9Z,12Z,15Z,18Z)-3-Oxotetracosapentaenoyl-CoA => (4Z,7Z,10Z,13Z,16Z)-Docosapentaenoyl-CoA. (4Z,7Z,10Z,13Z,16Z)-Docosapentaenoyl-CoA + Acetyl-CoA <=> CoA + (6Z,9Z,12Z,15Z,18Z)-3-Oxotetracosapentaenoyl-CoA (R07953, EC 2.3.1.16, 2.3.1.176). Catalysed by acetyl-CoA acyltransferase 1: acaa1; sterol carrier protein 2: scp2a.

Heme biosynthesis, animals and fungi, glycine => heme (module M00868, complete in this genome):
1. Glycine <=> 5-Aminolevulinate. Succinyl-CoA + Glycine <=> 5-Aminolevulinate + CoA + CO2 (R00830, EC 2.3.1.37). Catalysed by 5-aminolevulinate synthase: 101061330, alas2 (101062386), alas1 (101063380).
2. 5-Aminolevulinate <=> Porphobilinogen. 2 5-Aminolevulinate <=> Porphobilinogen + 2 H2O (R00036, EC 4.2.1.24). Catalysed by porphobilinogen synthase: alad (101069135).
3. Porphobilinogen <=> Hydroxymethylbilane. 4 Porphobilinogen + H2O <=> Hydroxymethylbilane + 4 Ammonia (R00084, EC 2.5.1.61). Catalysed by hydroxymethylbilane synthase: hmbs (101064811).
4. Hydroxymethylbilane <=> Uroporphyrinogen III. Hydroxymethylbilane <=> Uroporphyrinogen III + H2O (R03165, EC 4.2.1.75). Catalysed by uroporphyrinogen-III synthase: uros (101077914).
5. Uroporphyrinogen III <=> Coproporphyrinogen III. Uroporphyrinogen III <=> Coproporphyrinogen III + 4 CO2 (R03197, EC 4.1.1.37). Catalysed by uroporphyrinogen decarboxylase: urod (101073093).
6. Coproporphyrinogen III <=> Protoporphyrinogen IX. Coproporphyrinogen III + Oxygen <=> Protoporphyrinogen IX + 2 CO2 + 2 H2O (R03220, EC 1.3.3.3). Catalysed by coproporphyrinogen III oxidase: cpox (101067500).
7. Protoporphyrinogen IX <=> Protoporphyrin. Protoporphyrinogen IX + 3 Oxygen <=> Protoporphyrin + 3 Hydrogen peroxide (R03222, EC 1.3.3.4). Catalysed by protoporphyrinogen/coproporphyrinogen III oxidase: ppox (101068371).
8. Protoporphyrin <=> Heme. Protoporphyrin + Fe2+ <=> Heme + 2 H+ (R00310, EC 4.98.1.1). Catalysed by protoporphyrin/coproporphyrin ferrochelatase: fech (101077327).

NAD biosynthesis, tryptophan => quinolinate => NAD (module M00912, complete in this genome):
1. L-Tryptophan <=> L-Formylkynurenine. L-Tryptophan + Oxygen <=> L-Formylkynurenine (R00678, EC 1.13.11.11, 1.13.11.52). Catalysed by tryptophan 2,3-dioxygenase: tdo2a (101061963); indoleamine 2,3-dioxygenase: ido1 (101074760).
2. L-Formylkynurenine <=> L-Kynurenine. L-Formylkynurenine + H2O <=> Formate + L-Kynurenine (R01959, EC 3.5.1.9). Catalysed by arylformamidase: afmid (101063527).
3. L-Kynurenine <=> 3-Hydroxy-L-kynurenine. L-Kynurenine + Oxygen + NADPH + H+ <=> 3-Hydroxy-L-kynurenine + NADP+ + H2O (R01960, EC 1.14.13.9). Catalysed by kynurenine 3-monooxygenase: kmo (101066255).
4. 3-Hydroxy-L-kynurenine <=> 3-Hydroxyanthranilate. 3-Hydroxy-L-kynurenine + H2O <=> 3-Hydroxyanthranilate + L-Alanine (R02668, EC 3.7.1.3). Catalysed by kynureninase: kynu (101068149).
5. 3-Hydroxyanthranilate <=> 2-Amino-3-carboxymuconate semialdehyde. 3-Hydroxyanthranilate + Oxygen <=> 2-Amino-3-carboxymuconate semialdehyde (R02665, EC 1.13.11.6). Catalysed by 3-hydroxyanthranilate 3,4-dioxygenase: 101074031, haao (115249615).
6. 2-Amino-3-carboxymuconate semialdehyde <=> Quinolinate. Quinolinate + H2O <=> 2-Amino-3-carboxymuconate semialdehyde (R04293). Non-enzymatic.
7. Quinolinate <=> Nicotinate D-ribonucleotide. Nicotinate D-ribonucleotide + Diphosphate + CO2 <=> Quinolinate + 5-Phospho-alpha-D-ribose 1-diphosphate (R03348, EC 2.4.2.19). Catalysed by nicotinate-nucleotide pyrophosphorylase (carboxylating): qprt (101061316).
8. Nicotinate D-ribonucleotide <=> Deamino-NAD+. ATP + Nicotinate D-ribonucleotide <=> Diphosphate + Deamino-NAD+ (R03005, EC 2.7.7.1, 2.7.7.18). Catalysed by nicotinamide mononucleotide adenylyltransferase: nmnat3 (101068192), nmnat1 (101077093), nmnat2 (115247858).
9. Deamino-NAD+ <=> NAD+. ATP + Deamino-NAD+ + L-Glutamine + H2O <=> AMP + Diphosphate + NAD+ + L-Glutamate (R00257, EC 6.3.5.1). Catalysed by NAD+ synthase (glutamine-hydrolysing): nadsyn1 (101072525).

Ubiquinone biosynthesis, eukaryotes, 4-hydroxybenzoate + polyprenyl-PP => ubiquinone (module M00128, complete in this genome):
1. 4-Hydroxybenzoate + all-trans-Polyprenyl diphosphate <=> 4-Hydroxy-3-polyprenylbenzoate. all-trans-Polyprenyl diphosphate + 4-Hydroxybenzoate <=> 4-Hydroxy-3-polyprenylbenzoate + Diphosphate (R05000, EC 2.5.1.39). Catalysed by 4-hydroxybenzoate polyprenyltransferase: coq2 (101074825).
2. 4-Hydroxy-3-polyprenylbenzoate <=> 3,4-Dihydroxy-5-polyprenylbenzoate. 4-Hydroxy-3-polyprenylbenzoate + 2 Reduced [2Fe-2S] ferredoxin + Oxygen + 2 H+ <=> 3,4-Dihydroxy-5-polyprenylbenzoate + 2 Oxidized [2Fe-2S] ferredoxin + H2O (R08770, EC 1.14.15.45). Catalysed by 4-hydroxy-3-polyprenylbenzoate 5-hydroxylase / 2-methoxy-6-polyprenylphenol 4-hydroxylase: coq6 (101067224).
3. 3,4-Dihydroxy-5-polyprenylbenzoate <=> 3-Methoxy-4-hydroxy-5-polyprenylbenzoate. 3,4-Dihydroxy-5-polyprenylbenzoate + S-Adenosyl-L-methionine <=> 3-Methoxy-4-hydroxy-5-polyprenylbenzoate + S-Adenosyl-L-homocysteine (R08771, EC 2.1.1.114). Catalysed by polyprenyldihydroxybenzoate methyltransferase / 3-demethylubiquinol 3-O-methyltransferase: coq3 (101068003).
4. 3-Methoxy-4-hydroxy-5-polyprenylbenzoate <=> 2-Polyprenyl-6-methoxyphenol. 3-Methoxy-4-hydroxy-5-polyprenylbenzoate <=> 2-Polyprenyl-6-methoxyphenol + CO2 (R08772, EC 4.1.1.130). Catalysed by 4-hydroxy-3-methoxy-5-polyprenylbenzoate decarboxylase: coq4 (101079364).
5. 2-Polyprenyl-6-methoxyphenol <=> 2-Methoxy-6-all-trans-polyprenyl-1,4-benzoquinol. 2-Polyprenyl-6-methoxyphenol + 2 Reduced [2Fe-2S] ferredoxin + Oxygen + 2 H+ <=> 2-Methoxy-6-all-trans-polyprenyl-1,4-benzoquinol + 2 Oxidized [2Fe-2S] ferredoxin + H2O (R13426, EC 1.14.15.46). Catalysed by 4-hydroxy-3-polyprenylbenzoate 5-hydroxylase / 2-methoxy-6-polyprenylphenol 4-hydroxylase: coq6.
6. 2-Methoxy-6-all-trans-polyprenyl-1,4-benzoquinol <=> 5-Methoxy-2-methyl-3-(all-trans-polyprenyl)benzene-1,4-diol. S-Adenosyl-L-methionine + 2-Methoxy-6-all-trans-polyprenyl-1,4-benzoquinol <=> S-Adenosyl-L-homocysteine + 5-Methoxy-2-methyl-3-(all-trans-polyprenyl)benzene-1,4-diol (R09737, EC 2.1.1.201). Catalysed by 2-methoxy-6-polyprenyl-1,4-benzoquinol methylase: coq5 (101065320).
7. 5-Methoxy-2-methyl-3-(all-trans-polyprenyl)benzene-1,4-diol => 2-Polyprenyl-3-methyl-6-methoxy-1,4-benzoquinone. Reaction R13456. No gene is listed for this step.
8. 2-Polyprenyl-3-methyl-6-methoxy-1,4-benzoquinone <=> 2-Polyprenyl-3-methyl-5-hydroxy-6-methoxy-1,4-benzoquinone. 2-Polyprenyl-3-methyl-6-methoxy-1,4-benzoquinone + NADH + Oxygen <=> 2-Polyprenyl-3-methyl-5-hydroxy-6-methoxy-1,4-benzoquinone + NAD+ + H2O (R13408, EC 1.14.13.253). Catalysed by 3-demethoxyubiquinone 3-hydroxylase (NADH): coq7 (101061366).
9. 2-Polyprenyl-3-methyl-5-hydroxy-6-methoxy-1,4-benzoquinone <=> Ubiquinone. 2-Polyprenyl-3-methyl-5-hydroxy-6-methoxy-1,4-benzoquinone + S-Adenosyl-L-methionine <=> Ubiquinone + S-Adenosyl-L-homocysteine (R08781, EC 2.1.1.64). Catalysed by polyprenyldihydroxybenzoate methyltransferase / 3-demethylubiquinol 3-O-methyltransferase: coq3.

Tryptophan metabolism, tryptophan => kynurenine => 2-aminomuconate (module M00038, complete in this genome):
1. L-Tryptophan <=> L-Formylkynurenine. Reaction R00678 (tdo2a, ido1), as in step 1 of module M00912.
2. L-Formylkynurenine <=> L-Kynurenine. Reaction R01959 (afmid), as in step 2 of module M00912.
3. L-Kynurenine <=> 3-Hydroxy-L-kynurenine. Reaction R01960 (kmo), as in step 3 of module M00912.
4. 3-Hydroxy-L-kynurenine <=> 3-Hydroxyanthranilate. Reaction R02668 (kynu), as in step 4 of module M00912.
5. 3-Hydroxyanthranilate <=> 2-Amino-3-carboxymuconate semialdehyde. Reaction R02665 (101074031, haao), as in step 5 of module M00912.
6. 2-Amino-3-carboxymuconate semialdehyde <=> 2-Aminomuconate semialdehyde. 2-Amino-3-carboxymuconate semialdehyde <=> 2-Aminomuconate semialdehyde + CO2 (R04323, EC 4.1.1.45). Catalysed by aminocarboxymuconate-semialdehyde decarboxylase: acmsd (101069812).
7. 2-Aminomuconate semialdehyde <=> 2-Aminomuconate. 2-Aminomuconate semialdehyde + NAD+ + H2O <=> 2-Aminomuconate + H+ + NADH (R03889, EC 1.2.1.32). Catalysed by aminomuconate-semialdehyde dehydrogenase: aldh8a1 (101075472).

C5 isoprenoid biosynthesis, mevalonate pathway (module M00095, complete in this genome):
1. Acetyl-CoA <=> Acetoacetyl-CoA. Reaction R00238 (acat2, acat1, acaa2, hadhb, acaa1), as in step 28 of module M00087.
2. Acetoacetyl-CoA + Acetyl-CoA <=> (S)-3-Hydroxy-3-methylglutaryl-CoA. (S)-3-Hydroxy-3-methylglutaryl-CoA + CoA <=> Acetyl-CoA + H2O + Acetoacetyl-CoA (R01978, EC 2.3.3.10). Catalysed by hydroxymethylglutaryl-CoA synthase: hmgcs1 (101063948).
3. (S)-3-Hydroxy-3-methylglutaryl-CoA <=> (R)-Mevalonate. (R)-Mevalonate + CoA + 2 NADP+ <=> (S)-3-Hydroxy-3-methylglutaryl-CoA + 2 NADPH + 2 H+ (R02082, EC 1.1.1.34). Catalysed by hydroxymethylglutaryl-CoA reductase (NADPH): hmgcr (101066905), 101078757.
4. (R)-Mevalonate <=> (R)-5-Phosphomevalonate. ATP + (R)-Mevalonate <=> ADP + (R)-5-Phosphomevalonate (R02245, EC 2.7.1.36). Catalysed by mevalonate kinase: mvk (101076608).
5. (R)-5-Phosphomevalonate <=> (R)-5-Diphosphomevalonate. ATP + (R)-5-Phosphomevalonate <=> ADP + (R)-5-Diphosphomevalonate (R03245, EC 2.7.4.2). Catalysed by phosphomevalonate kinase: pmvk (101076038).
6. (R)-5-Diphosphomevalonate <=> Isopentenyl diphosphate. ATP + (R)-5-Diphosphomevalonate <=> ADP + Orthophosphate + Isopentenyl diphosphate + CO2 (R01121, EC 4.1.1.33). Catalysed by diphosphomevalonate decarboxylase: mvda (101079457).
7. Isopentenyl diphosphate <=> Dimethylallyl diphosphate (R01123, EC 5.3.3.2). Catalysed by isopentenyl-diphosphate Delta-isomerase: idi1 (101062403).

Purine degradation, xanthine => urea (module M00546, complete in this genome):
1. Xanthine <=> Urate. Reaction R02103 (xdh), as in step 7 of module M00958. Alternatively: Reaction R02107 (xdh), as in step 7 of module M00958.
2. Urate <=> 5-Hydroxyisourate. Urate + Oxygen + H2O <=> 5-Hydroxyisourate + Hydrogen peroxide (R02106, EC 1.7.3.3). Catalysed by urate oxidase: uox (101078943).
3. 5-Hydroxyisourate <=> 5-Hydroxy-2-oxo-4-ureido-2,5-dihydro-1H-imidazole-5-carboxylate. 5-Hydroxyisourate + H2O <=> 5-Hydroxy-2-oxo-4-ureido-2,5-dihydro-1H-imidazole-5-carboxylate (R06601, EC 3.5.2.17). Catalysed by 5-hydroxyisourate hydrolase: uraha (101061652), urahb (101075675).
4. 5-Hydroxy-2-oxo-4-ureido-2,5-dihydro-1H-imidazole-5-carboxylate <=> (S)-Allantoin. 5-Hydroxy-2-oxo-4-ureido-2,5-dihydro-1H-imidazole-5-carboxylate <=> (S)-Allantoin + CO2 (R06604, EC 4.1.1.97). Catalysed by 2-oxo-4-hydroxy-4-carboxy-5-ureidoimidazoline decarboxylase: urad (101063733).
5. (S)-Allantoin <=> Allantoate. (S)-Allantoin + H2O <=> Allantoate (R02425, EC 3.5.2.5). Catalysed by allantoinase: 101065314.
6. Allantoate <=> Urea. Allantoate + H2O <=> (S)-Ureidoglycolate + Urea (R02422, EC 3.5.3.4). Catalysed by allantoicase: allc (101074755).

Steroid hormone biosynthesis, cholesterol => pregnenolone => progesterone (module M00107, complete in this genome):
1. Cholesterol <=> 20alpha-Hydroxycholesterol. Cholesterol + Oxygen + 2 H+ + 2 Reduced adrenal ferredoxin <=> 20alpha-Hydroxycholesterol + H2O + 2 Oxidized adrenal ferredoxin (R01454, EC 1.14.15.6). Catalysed by cholesterol monooxygenase (side-chain-cleaving): cyp11a1.2 (101063139).
2. 20alpha-Hydroxycholesterol <=> 20alpha,22beta-Dihydroxycholesterol. 20alpha-Hydroxycholesterol + Oxygen + 2 Reduced adrenal ferredoxin + 2 H+ <=> 20alpha,22beta-Dihydroxycholesterol + H2O + 2 Oxidized adrenal ferredoxin (R04854, EC 1.14.15.6). Catalysed by cholesterol monooxygenase (side-chain-cleaving): cyp11a1.2.
3. From the substrate of step 1: Cholesterol <=> 22(R)-Hydroxycholesterol. Cholesterol + Oxygen + 2 Reduced adrenal ferredoxin + 2 H+ <=> 22(R)-Hydroxycholesterol + H2O + 2 Oxidized adrenal ferredoxin (R02723, EC 1.14.15.6). Catalysed by cholesterol monooxygenase (side-chain-cleaving): cyp11a1.2.
4. 22(R)-Hydroxycholesterol <=> 20alpha,22beta-Dihydroxycholesterol. 22(R)-Hydroxycholesterol + Oxygen + 2 Reduced adrenal ferredoxin + 2 H+ <=> 20alpha,22beta-Dihydroxycholesterol + H2O + 2 Oxidized adrenal ferredoxin (R04855, EC 1.14.15.6). Catalysed by cholesterol monooxygenase (side-chain-cleaving): cyp11a1.2.
5. 20alpha,22beta-Dihydroxycholesterol <=> Pregnenolone. 20alpha,22beta-Dihydroxycholesterol + Oxygen + 2 Reduced adrenal ferredoxin + 2 H+ <=> 4-Methylpentanal + Pregnenolone + 2 H2O + 2 Oxidized adrenal ferredoxin (R03933, EC 1.14.15.6). Catalysed by cholesterol monooxygenase (side-chain-cleaving): cyp11a1.2.
6. Pregnenolone <=> Progesterone. Pregnenolone + NAD+ <=> Progesterone + NADH + H+ (R02216, EC 1.1.1.145, 5.3.3.1). Catalysed by 3beta-hydroxy-Delta5-steroid dehydrogenase / steroid Delta-isomerase: hsd3b1 (101069884).

C19/C18-Steroid hormone biosynthesis, pregnenolone => androstenedione => estrone (module M00110, complete in this genome):
1. Pregnenolone <=> 17alpha-Hydroxypregnenolone. Pregnenolone + [Reduced NADPH---hemoprotein reductase] + Oxygen <=> 17alpha-Hydroxypregnenolone + [Oxidized NADPH---hemoprotein reductase] + H2O (R03783, EC 1.14.14.19). Catalysed by steroid 17alpha-monooxygenase / 17alpha-hydroxyprogesterone deacetylase: cyp17a2 (100125766), cyp17a1 (100125798), cyp17a1 (115249663).
2. 17alpha-Hydroxypregnenolone <=> Dehydroepiandrosterone. 17alpha-Hydroxypregnenolone + [Reduced NADPH---hemoprotein reductase] + Oxygen <=> Dehydroepiandrosterone + Acetate + [Oxidized NADPH---hemoprotein reductase] + H2O (R08517, EC 1.14.14.32). Catalysed by steroid 17alpha-monooxygenase / 17alpha-hydroxyprogesterone deacetylase: cyp17a2, cyp17a1.
3. Dehydroepiandrosterone <=> Androstenedione. Dehydroepiandrosterone + NAD+ <=> Androstenedione + NADH + H+ (R01837, EC 1.1.1.145, 5.3.3.1). Catalysed by 3beta-hydroxy-Delta5-steroid dehydrogenase / steroid Delta-isomerase: hsd3b1.
4. Androstenedione <=> 19-Hydroxyandrost-4-ene-3,17-dione. Androstenedione + [Reduced NADPH---hemoprotein reductase] + Oxygen <=> 19-Hydroxyandrost-4-ene-3,17-dione + [Oxidized NADPH---hemoprotein reductase] + H2O (R01840, EC 1.14.14.14). Catalysed by aromatase: pfcyp19b-tstr (100379639), cyp19a1a (101076508).
5. 19-Hydroxyandrost-4-ene-3,17-dione <=> 19-Oxoandrost-4-ene-3,17-dione. 19-Hydroxyandrost-4-ene-3,17-dione + [Reduced NADPH---hemoprotein reductase] + Oxygen <=> 19-Oxoandrost-4-ene-3,17-dione + [Oxidized NADPH---hemoprotein reductase] + 2 H2O (R04759, EC 1.14.14.14). Catalysed by aromatase: pfcyp19b-tstr, cyp19a1a.
6. 19-Oxoandrost-4-ene-3,17-dione <=> Estrone. 19-Oxoandrost-4-ene-3,17-dione + Oxygen + [Reduced NADPH---hemoprotein reductase] <=> Estrone + Formate + [Oxidized NADPH---hemoprotein reductase] + H2O (R02351, EC 1.14.14.14). Catalysed by aromatase: pfcyp19b-tstr, cyp19a1a.

Pyrimidine degradation, uracil => beta-alanine, thymine => 3-aminoisobutanoate (module M00046, complete in this genome):
1. Uracil <=> 5,6-Dihydrouracil. 5,6-Dihydrouracil + NADP+ <=> Uracil + NADPH + H+ (R00978, EC 1.3.1.2). Catalysed by dihydropyrimidine dehydrogenase (NADP+): dpyd (101067586).
2. 5,6-Dihydrouracil <=> 3-Ureidopropionate. 5,6-Dihydrouracil + H2O <=> 3-Ureidopropionate (R02269, EC 3.5.2.2). Catalysed by dihydropyrimidinase: dpys (101078601).
3. 3-Ureidopropionate <=> beta-Alanine. 3-Ureidopropionate + H2O <=> beta-Alanine + CO2 + Ammonia (R00905, EC 3.5.1.6). Catalysed by beta-ureidopropionase: upb1 (101073479).
4. New starting compound: Thymine <=> (R)-5,6-Dihydrothymine. (R)-5,6-Dihydrothymine + NADP+ <=> Thymine + NADPH + H+ (R01415, EC 1.3.1.2). Catalysed by dihydropyrimidine dehydrogenase (NADP+): dpyd.
5. (R)-5,6-Dihydrothymine <=> (R)-3-Ureidoisobutyrate. (R)-5,6-Dihydrothymine + H2O <=> (R)-3-Ureidoisobutyrate (R03055, EC 3.5.2.2). Catalysed by dihydropyrimidinase: dpys.
6. (R)-3-Ureidoisobutyrate <=> (R)-3-Amino-2-methylpropanoate. (R)-3-Ureidoisobutyrate + H2O <=> (R)-3-Amino-2-methylpropanoate + CO2 + Ammonia (R04666, EC 3.5.1.6). Catalysed by beta-ureidopropionase: upb1.

Tyrosine degradation, tyrosine => homogentisate (module M00044, complete in this genome):
1. L-Tyrosine <=> 3-(4-Hydroxyphenyl)pyruvate. L-Tyrosine + 2-Oxoglutarate <=> 3-(4-Hydroxyphenyl)pyruvate + L-Glutamate (R00734, EC 2.6.1.1, 2.6.1.5). Catalysed by tyrosine aminotransferase: tat; aspartate aminotransferase, cytoplasmic: got1 (101067450), 101072642; aspartate aminotransferase, mitochondrial: got2 (101061054). Alternatively: L-Tyrosine + H2O + Oxygen <=> 3-(4-Hydroxyphenyl)pyruvate + Ammonia + Hydrogen peroxide (R00729, EC 1.4.3.2). Catalysed by L-amino-acid oxidase: 101072153, il4i1 (101072660).
2. 3-(4-Hydroxyphenyl)pyruvate <=> Homogentisate. 3-(4-Hydroxyphenyl)pyruvate + Oxygen <=> Homogentisate + CO2 (R02521, EC 1.13.11.27). Catalysed by 4-hydroxyphenylpyruvate dioxygenase: hpd (101064669), 115252716, 115252718.
3. Homogentisate <=> 4-Maleylacetoacetate. Homogentisate + Oxygen <=> 4-Maleylacetoacetate (R02519, EC 1.13.11.5). Catalysed by homogentisate 1,2-dioxygenase: hgd (101065435).
4. 4-Maleylacetoacetate <=> 4-Fumarylacetoacetate (R03181, EC 5.2.1.2). Catalysed by maleylacetoacetate isomerase: gstz1 (101069887).
5. 4-Fumarylacetoacetate <=> Acetoacetate + Fumarate. Acetoacetate + Fumarate <=> 4-Fumarylacetoacetate + H2O (R01364, EC 3.7.1.2). Catalysed by fumarylacetoacetase: fah (101067035).

Citrate cycle, second carbon oxidation, 2-oxoglutarate => oxaloacetate (module M00011, complete in this genome):
1. 2-Oxoglutarate + Enzyme N6-(lipoyl)lysine => [Dihydrolipoyllysine-residue succinyltransferase] S-succinyldihydrolipoyllysine. 2-Oxoglutarate + Thiamin diphosphate <=> 3-Carboxy-1-hydroxypropyl-ThPP + CO2 (R00621, EC 1.2.4.2). Catalysed by 2-oxoglutarate dehydrogenase E1 component: ogdhl (101061778), ogdha (101064136), ogdhb (101068525). Then: 3-Carboxy-1-hydroxypropyl-ThPP + Enzyme N6-(lipoyl)lysine <=> [Dihydrolipoyllysine-residue succinyltransferase] S-succinyldihydrolipoyllysine + Thiamin diphosphate (R03316, EC 1.2.4.2). Catalysed by 2-oxoglutarate dehydrogenase E1 component: ogdhl, ogdha, ogdhb. Alternatively: 2-Oxoglutarate + Enzyme N6-(lipoyl)lysine <=> [Dihydrolipoyllysine-residue succinyltransferase] S-succinyldihydrolipoyllysine + CO2 (R01700, EC 1.2.4.2). Catalysed by 2-oxoglutarate dehydrogenase E1 component: ogdhl, ogdha, ogdhb.
2. [Dihydrolipoyllysine-residue succinyltransferase] S-succinyldihydrolipoyllysine => Succinyl-CoA + Enzyme N6-(dihydrolipoyl)lysine. Succinyl-CoA + Enzyme N6-(dihydrolipoyl)lysine <=> CoA + [Dihydrolipoyllysine-residue succinyltransferase] S-succinyldihydrolipoyllysine (R02570, EC 2.3.1.61). Catalysed by 2-oxoglutarate dehydrogenase E2 component (dihydrolipoamide succinyltransferase): dlst, 101067946.
3. Enzyme N6-(dihydrolipoyl)lysine <=> Enzyme N6-(lipoyl)lysine. Reaction R07618 (dld), as in step 7 of module M00032.
4. Succinyl-CoA <=> Succinate. GTP + Succinate + CoA <=> GDP + Orthophosphate + Succinyl-CoA (R00432, EC 6.2.1.4). Catalysed by succinyl-CoA synthetase alpha subunit: suclg1 (101071250); succinyl-CoA synthetase beta subunit: suclg2 (101063974), sucla2 (101075271). Alternatively: ITP + Succinate + CoA <=> IDP + Orthophosphate + Succinyl-CoA (R00727, EC 6.2.1.4). Catalysed by succinyl-CoA synthetase alpha subunit: suclg1; succinyl-CoA synthetase beta subunit: suclg2, sucla2.
5. Succinate <=> Fumarate. Quinone + Succinate <=> Hydroquinone + Fumarate (R02164, EC 1.3.5.1). Catalysed by succinate dehydrogenase (ubiquinone) flavoprotein subunit: sdha (101076572); succinate dehydrogenase (ubiquinone) iron-sulfur subunit: 101072453, sdhb (101075255); succinate dehydrogenase (ubiquinone) cytochrome b560 subunit: sdhc (101065852).
6. Fumarate <=> (S)-Malate. (S)-Malate <=> Fumarate + H2O (R01082, EC 4.2.1.2). Catalysed by fumarate hydratase, class II: fh (101063014).
7. (S)-Malate <=> Oxaloacetate. (S)-Malate + NAD+ <=> Oxaloacetate + NADH + H+ (R00342, EC 1.1.1.37). Catalysed by malate dehydrogenase: mdh1ab (101072315), mdh1aa (101073761); malate dehydrogenase: mdh2 (101064979).

Tetrahydrobiopterin biosynthesis, GTP => BH4 (module M00842, complete in this genome):
1. GTP <=> Formamidopyrimidine nucleoside triphosphate. GTP + H2O <=> Formamidopyrimidine nucleoside triphosphate (R00428, EC 3.5.4.16). Catalysed by GTP cyclohydrolase IA: gch1 (101064643), gch2 (101075416), 101079925.
2. Formamidopyrimidine nucleoside triphosphate <=> 2,5-Diaminopyrimidine nucleoside triphosphate. Formamidopyrimidine nucleoside triphosphate + H2O <=> 2,5-Diaminopyrimidine nucleoside triphosphate + Formate (R05046, EC 3.5.4.16). Catalysed by GTP cyclohydrolase IA: gch1, gch2, 101079925.
3. 2,5-Diaminopyrimidine nucleoside triphosphate <=> 2,5-Diamino-6-(5'-triphosphoryl-3',4'-trihydroxy-2'-oxopentyl)-amino-4-oxopyrimidine (R05048, EC 3.5.4.16). Catalysed by GTP cyclohydrolase IA: gch1, gch2, 101079925.
4. 2,5-Diamino-6-(5'-triphosphoryl-3',4'-trihydroxy-2'-oxopentyl)-amino-4-oxopyrimidine <=> 7,8-Dihydroneopterin 3'-triphosphate. 7,8-Dihydroneopterin 3'-triphosphate + H2O <=> 2,5-Diamino-6-(5'-triphosphoryl-3',4'-trihydroxy-2'-oxopentyl)-amino-4-oxopyrimidine (R04639, EC 3.5.4.16). Catalysed by GTP cyclohydrolase IA: gch1, gch2, 101079925.
5. 7,8-Dihydroneopterin 3'-triphosphate <=> 6-Pyruvoyltetrahydropterin. 7,8-Dihydroneopterin 3'-triphosphate <=> 6-Pyruvoyltetrahydropterin + Triphosphate (R04286, EC 4.2.3.12). Catalysed by 6-pyruvoyltetrahydropterin/6-carboxytetrahydropterin synthase: pts (101072828).
6. 6-Pyruvoyltetrahydropterin <=> Tetrahydrobiopterin. Tetrahydrobiopterin + 2 NADP+ <=> 6-Pyruvoyltetrahydropterin + 2 NADPH + 2 H+ (R08208, EC 1.1.1.153). Catalysed by sepiapterin reductase: 101065970, sprb (101069173).

Pyrimidine deoxyribonucleotide biosynthesis, UDP => dTTP (module M00938, complete in this genome):
1. UDP <=> dUDP. Reaction R02018 (101065684, 101069675, 101066979, rrm2, rrm2b), as in step 7 of module M00053.
2. dUDP <=> dUTP. Reaction R02331 (nme7, 101061815, nme3, nme6, 101067543, nme4, 101077527, 115249957, ak9, 115252941), as in step 8 of module M00053.
3. dUTP <=> dUMP. dUTP + H2O <=> dUMP + Diphosphate (R02100, EC 3.6.1.23). Catalysed by dUTP diphosphatase: dut (101062554).
4. dUMP <=> dTMP. dUMP + 5,10-Methylenetetrahydrofolate <=> Dihydrofolate + dTMP (R02101, EC 2.1.1.45). Catalysed by thymidylate synthase: tyms (101062983).
5. dTMP <=> dTDP. ATP + dTMP <=> ADP + dTDP (R02094, EC 2.7.4.9). Catalysed by dTMP kinase: 101076531, dtymk (115247266).
6. dTDP <=> dTTP. ATP + dTDP <=> ADP + dTTP (R02093, EC 2.7.4.6). Catalysed by nucleoside-diphosphate kinase: nme7, 101061815, nme3, nme6, 101067543, nme4, 101077527, 115249957; adenylate/nucleoside-diphosphate kinase: ak9, 115252941.

CMP-Neu5Ac/Neu5Gc biosynthesis, animals, UDP-GlcNAc => CMP-Neu5Ac => CMP-Neu5Gc (module M00955, complete in this genome):
1. UDP-N-acetyl-alpha-D-glucosamine <=> N-Acetyl-D-mannosamine. UDP-N-acetyl-alpha-D-glucosamine + H2O <=> N-Acetyl-D-mannosamine + UDP (R00414, EC 3.2.1.183). Catalysed by bifunctional UDP-N-acetylglucosamine 2-epimerase / N-acetylmannosamine kinase: gne (778010).
2. N-Acetyl-D-mannosamine <=> N-Acetyl-D-mannosamine 6-phosphate. ATP + N-Acetyl-D-mannosamine <=> ADP + N-Acetyl-D-mannosamine 6-phosphate (R02705, EC 2.7.1.60). Catalysed by bifunctional UDP-N-acetylglucosamine 2-epimerase / N-acetylmannosamine kinase: gne.
3. N-Acetyl-D-mannosamine 6-phosphate <=> N-Acetylneuraminate 9-phosphate. N-Acetylneuraminate 9-phosphate + Orthophosphate <=> N-Acetyl-D-mannosamine 6-phosphate + Phosphoenolpyruvate + H2O (R04435, EC 2.5.1.56, 2.5.1.57). Catalysed by sialic acid synthase: nansa (778024).
4. N-Acetylneuraminate 9-phosphate <=> N-Acetylneuraminate. N-Acetylneuraminate 9-phosphate + H2O <=> N-Acetylneuraminate + Orthophosphate (R01805, EC 3.1.3.29). Catalysed by N-acylneuraminate-9-phosphatase: nanp (101072969), 115248707.
5. N-Acetylneuraminate <=> CMP-N-acetylneuraminate. CTP + N-Acetylneuraminate <=> Diphosphate + CMP-N-acetylneuraminate (R01117, EC 2.7.7.43). Catalysed by N-acylneuraminate/3-deoxy-D-glycero-D-galacto-nononate cytidylyltransferase: cmasa (777966).
6. CMP-N-acetylneuraminate <=> CMP-N-glycoloylneuraminate. CMP-N-acetylneuraminate + 2 Ferrocytochrome b5 + Oxygen + 2 H+ <=> CMP-N-glycoloylneuraminate + 2 Ferricytochrome b5 + H2O (R01115, EC 1.14.18.2). Catalysed by CMP-N-acetylneuraminate monooxygenase: 115246491, 115246687, 777967.

C19-Steroid hormone biosynthesis, pregnenolone => testosterone => dihydrotestosterone (module M00976, complete in this genome):
1. Pregnenolone <=> 17alpha-Hydroxypregnenolone. Reaction R03783 (cyp17a2, cyp17a1), as in step 1 of module M00110.
2. 17alpha-Hydroxypregnenolone <=> Dehydroepiandrosterone. Reaction R08517 (cyp17a2, cyp17a1), as in step 2 of module M00110.
3. Dehydroepiandrosterone <=> Androstenedione. Reaction R01837 (hsd3b1), as in step 3 of module M00110.
4. Androstenedione <=> Testosterone. Testosterone + NAD+ <=> Androstenedione + NADH + H+ (R01836, EC 1.1.1.239). Catalysed by 17beta-estradiol 17-dehydrogenase / 3alpha(17beta)-hydroxysteroid dehydrogenase (NAD+): hsd17b2 (101071919); 17beta-estradiol 17-dehydrogenase / 3alpha(17beta)-hydroxysteroid dehydrogenase (NAD+) / 3-oxoacyl-[acyl-carrier protein] reductase alpha subunit: hsd17b8 (101066298). Alternatively: Testosterone + NADP+ <=> Androstenedione + NADPH + H+ (R01838, EC 1.1.1.64). Catalysed by testosterone 17beta-dehydrogenase (NADP+): hsd17b3 (101070933).
5. Testosterone <=> Dihydrotestosterone. Dihydrotestosterone + NADP+ <=> Testosterone + NADPH + H+ (R02497, EC 1.3.1.22). Catalysed by 3-oxo-5-alpha-steroid 4-dehydrogenase 1: srd5a1 (101063216); 3-oxo-5-alpha-steroid 4-dehydrogenase 2: srd5a2a (101066856); 3-oxo-5-alpha-steroid 4-dehydrogenase 3 / polyprenol reductase: srd5a3 (105417901).
